Pyrimidine catabolism in Lactobacillus gasseri CECT 5714
Subsystem of AGORA2 Lactobacillus gasseri CECT 5714, a genome-scale metabolic model of Lactobacillus gasseri CECT 5714, version 2.01. It holds 12 reactions and 7 genes.
Reactions are grouped by the subsystem they have in other AGORA2 strains.

1. dCMP deaminase irreversible (DCMPDAi)
   dCMP + H2O + H+ → dUMP + Ammonium  (cytoplasm)
   Genes: WP_003647417.1 or A131_RS04185

2. 5-Nucleotidase (dUMP) (NTD1), EC 3.1.3.5, 3.1.3.89
   dUMP + H2O → Deoxyuridine + phosphate  (cytoplasm)
   Genes: A131_RS00260

3. Dihydropyrimidinase (5, 6-Dihydrouracil) (DHPM1), EC 3.5.2.2
   5,6-dihydrouracil + H2O → N-carbamoyl-beta-alaninate + H+  (cytoplasm)
   Genes: A131_RS05050

4. Dihydropyrimidinase (Dihydrothymine) (DHPM2), EC 3.5.2.2
   5,6-dihydrothymine + H2O → 3-Ureidoisobutyrate + H+  (cytoplasm)
   Genes: A131_RS05050

5. DUTP Diphosphatase (DUTPDP), EC 3.6.1.-, 3.6.1.23, 3.6.1.9
   dUTP + H2O → dUMP + H+ + Diphosphate  (cytoplasm)
   Genes: A131_RS03530

6. 5-Nucleotidase (UMP) (NTD2), EC 3.1.3.5
   H2O + UMP → phosphate + Uridine  (cytoplasm)
   Genes: A131_RS00260

7. Pyrimidine-Nucleoside Phosphorylase (Uracil) (PYNP2r), EC 2.4.2.2, 2.4.2.3
   phosphate + Uridine ⇌ alpha-D-Ribose 1-phosphate + uracil  (cytoplasm)
   Genes: A131_RS00380

8. 5-Nucleotidase (dCMP) (NTD3), EC 3.1.3.5, 3.1.3.89
   dCMP + H2O → Deoxycytidine + phosphate  (cytoplasm)
   Genes: A131_RS00260

9. Deoxycytidine Deaminase (DCYTD), EC 3.5.4.5
   Deoxycytidine + H2O + H+ → Deoxyuridine + Ammonium  (cytoplasm)
   Genes: A131_RS02080

10. 5-Nucleotidase (CMP) (NTD4), EC 3.1.3.5, 3.1.3.91
   CMP + H2O → Cytidine + phosphate  (cytoplasm)
   Genes: A131_RS00260

11. Cytidine Deaminase (CYTD), EC 3.5.4.5
   Cytidine + H2O + H+ → Ammonium + Uridine  (cytoplasm)
   Genes: A131_RS02080

12. 5-Nucleotidase (dTMP) (NTD5), EC 3.1.3.35, 3.1.3.5, 3.1.3.89
   dTMP + H2O → phosphate + Thymidine  (cytoplasm)
   Genes: A131_RS00260